tropane alkaloids biosynthesis in Enterobacter hormaechei
Subsystem of Enterobacter-Hormaechei (paromita98/RECONSTRUCTION-OF-GENOME-SCALE-METABOLIC-MODEL), a genome-scale metabolic model of Enterobacter hormaechei. It holds 11 reactions and 3 genes.

1. Phenyllactate:NAD+ oxidoreductase, EC 1.1.1.110, 1.1.1.222
   NAD + PLCT ⇌ H+ + NADH + Phenylpyruvate  (cytosol)
   Genes: NZ_CP035385_1_2204363_2203386

2. L-Phenylalanine:2-oxoglutarate aminotransferase, EC 2.6.1.57
   2-Oxoglutarate + L-Phenylalanine ⇌ L-Glutamate + Phenylpyruvate  (cytosol)
   Genes: NZ_CP035385_1_1581564_1580377 or NZ_CP035385_1_326841_328031

3. L-Tyrosine:2-oxoglutarate aminotransferase, EC 2.6.1.57
   2-Oxoglutarate + L-Tyrosine ⇌ L-Glutamate + p-hydroxyphenylpyruvate  (cytosol)
   Genes: NZ_CP035385_1_1581564_1580377 or NZ_CP035385_1_326841_328031

4. 2-keto-4-methylthiobutyrate transamination, EC 2.6.1.57
   L-Glutamate + 4-methylthio 2-oxobutyrate ⇌ 2-Oxoglutarate + L-Methionine  (cytosol)
   Genes: NZ_CP035385_1_1581564_1580377 or NZ_CP035385_1_326841_328031

5. 4-hydroxyphenyllactate:NAD+ oxidoreductase, EC 1.1.1.110, 1.1.1.222
   NAD + HPL ⇌ H+ + NADH + p-hydroxyphenylpyruvate  (cytosol)
   Genes: NZ_CP035385_1_2204363_2203386

6. (R)-3-(4-hydroxyphenyl)lactate:NAD+ 2-oxidoreductase, EC 1.1.1.110, 1.1.1.222
   NAD + (R)-3-(4-Hydroxyphenyl)lactate ⇌ H+ + NADH + p-hydroxyphenylpyruvate  (cytosol)
   Genes: NZ_CP035385_1_2204363_2203386

7. 4-Hydroxyphenyllactate:NADP+ oxidoreductase, EC 1.1.1.110, 1.1.1.222
   NADP + HPL ⇌ H+ + NADPH + p-hydroxyphenylpyruvate  (cytosol)
   Genes: NZ_CP035385_1_2204363_2203386

8. (R)-3-(4-hydroxyphenyl)lactate:NADP+ 2-oxidoreductase, EC 1.1.1.110, 1.1.1.222
   NADP + (R)-3-(4-Hydroxyphenyl)lactate ⇌ H+ + NADPH + p-hydroxyphenylpyruvate  (cytosol)
   Genes: NZ_CP035385_1_2204363_2203386

9. Phenyllactate:NADP+ oxidoreductase, EC 1.1.1.110, 1.1.1.222
   NADP + PLCT ⇌ H+ + NADPH + Phenylpyruvate  (cytosol)
   Genes: NZ_CP035385_1_2204363_2203386

10. L-arogenate:2-oxoglutarate aminotransferase, EC 2.6.1.57
   Oxaloacetate + Pretyrosine ⇌ L-Aspartate + Prephenate  (cytosol)
   Genes: NZ_CP035385_1_1581564_1580377 or NZ_CP035385_1_326841_328031

11. Indolelactate:NAD+ oxidoreductase, EC 1.1.1.110, 1.1.1.222
   NAD + Indolelactate ⇌ H+ + NADH + Indolepyruvate  (cytosol)
   Genes: NZ_CP035385_1_2204363_2203386